One subsystem of Alcanivorax-pacificus (paromita98/RECONSTRUCTION-OF-GENOME-SCALE-METABOLIC-MODEL), a genome-scale metabolic model of Isoalcanivorax pacificus: 8 reactions and 1 gene.

- Zymostenol => Lathosterol in the cytosol. 5alpha-Cholest-7-en-3beta-ol delta7-delta8-isomerase (EC 5.3.3.5), no gene assigned.
- H+ + O2 + NADH + Lathosterol => 2 H2O + NAD + Provitamin D3 in the cytosol. 5alpha-cholest-7-en-3beta-ol, NADH:oxygen 5-oxidoreductase (EC 1.14.19.20, 1.14.21.6), encoded by NZ_CP004387_1_651534_652598.
- H+ + O2 + NADPH + Lathosterol => 2 H2O + NADP + Provitamin D3 in the cytosol. 5alpha-cholest-7-en-3beta-ol, NADPH:oxygen 5-oxidoreductase (EC 1.14.19.20, 1.14.21.6), encoded by NZ_CP004387_1_651534_652598.
- 4alpha-Methylcholesta-8-en-3beta-ol => Methostenol in the cytosol. 4alpha-Methylcholesta-8-en-3beta-ol delta7-delta8-isomerase (EC 5.3.3.5), no gene assigned.
- Zymosterol => 5alpha-Cholesta-7,24-dien-3beta-ol in the cytosol. delta8,24-Cholestadien-3beta-ol delta7-delta8-isomerase (EC 5.3.3.5), no gene assigned.
- 4alpha-Methylfecosterol => 24-Methylene lophenol in the cytosol. rxn07315 (EC 5.3.3.5), no gene assigned.
- NADP + Episterol <=> NADPH + 5,7,24(28)-Ergostatrienol in the cytosol. 5alpha-cholest-7-en-3beta-ol, NAD(P)H:oxygen 5-oxidoreductase (EC 1.14.19.20, 1.14.21.6), encoded by NZ_CP004387_1_651534_652598.
- NADP + Episterol <=> H+ + NADPH + 5-Dehydroepisterol in the cytosol. 5alpha-cholest-7-en-3beta-ol, NAD(P)H:oxygen 5-oxidoreductase (EC 1.14.19.20, 1.14.21.6), encoded by NZ_CP004387_1_651534_652598.

Subsystem: cholesterol biosynthesis (plants, early side-chain reductase)